One subsystem of Burkholderiales bacterium 1_1_47 (cgj-tang/MAMBO_MCMC_run), a genome-scale metabolic model of Burkholderiales bacterium: 10 reactions and 8 genes.
The model file names no subsystems; reactions are grouped by the subsystem or pathway that their identifiers have in BiGG, VMH, KEGG or MetaCyc, so a group may be only a fragment of its pathway.

1. dihydrofolate reductase, EC 1.5.1.3
   7,8-Dihydrofolate + NADP+ <=> Folate + NADPH  (cytosol)
   Genes: 0000000.0.peg.924 [g140]

2. Formiminotetrahydrofolate cyclodeaminase (EC 4.3.1.4), EC 3.2.1.18
   5-Formiminotetrahydrofolate + 2 H+ <=> 5,10-Methenyltetrahydrofolate + Ammonium  (cytosol)
   Genes: 0000000.0.peg.5 [g193]

3. methenyltetrahydrofolate cyclohydrolase, EC 3.5.4.9
   H2O + 5,10-Methenyltetrahydrofolate <=> 10-Formyltetrahydrofolate + H+  (cytosol)
   Genes: 0000000.0.peg.2025 [g339] or 0000000.0.peg.661 [g233]

4. folylpolyglutamate synthetase (10fthf), EC 6.3.2.17
   10-Formyltetrahydrofolate + ATP + 4 L-glutamate(1-) => 10-formyltetrahydrofolate-[Glu](5) + ADP + 3 H2O + H+ + phosphate  (cytosol)
   Genes: 0000000.0.peg.628 [g141]

5. methylenetetrahydrofolate dehydrogenase (NADP), EC 1.5.1.5
   5,10-Methylenetetrahydrofolate + NADP+ <=> 5,10-Methenyltetrahydrofolate + NADPH  (cytosol)
   Genes: 0000000.0.peg.2025 [g339]

6. Glutamate formiminotransferase (EC 2.1.2.5) @ Glutamate formyltransferase
   5-Formiminotetrahydrofolate + L-glutamate(1-) <=> N-Formimidoyl-L-glutamate + H+ + 5,6,7,8-Tetrahydrofolate  (cytosol)
   Genes: 0000000.0.peg.4 [g250]

7. TetrahydrofolateL-glutamate gamma-ligase (ADP-forming), EC 6.3.2.17
   ATP + L-glutamate(1-) + 5,6,7,8-Tetrahydrofolate => ADP + H+ + phosphate + Tetrahydrofolyl-[Glu](2)  (cytosol)
   Genes: 0000000.0.peg.628 [g141]

8. Formate-tetrahydrofolate ligase, EC 6.3.2.17
   ATP + Formate + 5,6,7,8-Tetrahydrofolate => 10-Formyltetrahydrofolate + ADP + phosphate  (cytosol)
   Genes: 0000000.0.peg.661 [g233]

9. 2-amino-4-hydroxy-6-hydroxymethyldihydropteridine diphosphokinase, EC 2.7.6.3
   2-Amino-4-hydroxy-6-hydroxymethyl-7,8-dihydropteridine + ATP => 2-Amino-4-hydroxy-6-hydroxymethyl-7,8-dihydropteridine diphosphate + AMP + H+  (cytosol)
   Genes: 0000000.0.peg.1232 [g285]

10. dihydropteroate synthase, EC 2.5.1.15
   2-Amino-4-hydroxy-6-hydroxymethyl-7,8-dihydropteridine diphosphate + 4-Aminobenzoate => Dihydropteroate + Diphosphate  (cytosol)
   Genes: 0000000.0.peg.998 [g148]

Genes: 0000000.0.peg.924, 0000000.0.peg.998, 0000000.0.peg.5, 0000000.0.peg.628, 0000000.0.peg.661, 0000000.0.peg.4, 0000000.0.peg.1232, 0000000.0.peg.2025

Subsystem: Folate Metabolism